Inositol phosphate metabolism in Listeria monocytogenes
Subsystem of Listeria_monocytogenes_FSL_R2_561 (opencobra/cobratoolbox), a genome-scale metabolic model of Listeria monocytogenes. It holds 9 reactions and 7 genes.

reaction | equation | compartment | EC | gene rule | PMID
myo-inositol 1-phosphatase | H2O + 1D-myo-inositol 1-phosphate(2-) => phosphate + myo-inositol | cytosol | 3.1.3.25 | 393126.8.peg.1095 or 393126.8.peg.1096 | -
inositol 2 dehydrogenase | NAD+ + myo-inositol => H+ + 2-Inosose + NADH | cytosol | 1.1.1.18 | 393126.8.peg.2247 | -
2-Inosose dehydratase | 2-Inosose => H2O + D-2,3-Diketo 4-deoxy-epi-inositol | cytosol | 4.2.1.44 | 393126.8.peg.2250 | -
D-2,3-Diketo 4-deoxy-epi-inositol dehydratase | H2O + D-2,3-Diketo 4-deoxy-epi-inositol => H+ + 2-deoxy-5-keto-D-gluconic acid | cytosol | 3.7.1 | 393126.8.peg.395 | -
5-deoxy-glucuronate isomerase (EC 5.3.1.-) | 5-Deoxy glucuronic acid <=> 2-deoxy-5-keto-D-gluconic acid | cytosol | - | 393126.8.peg.393 | -
2-Deoxy-5-Keto-D-gluconate kinase | 2-deoxy-5-keto-D-gluconic acid + ATP => H+ + ADP + 6-phosphonato-5-dehydro-2-deoxy-D-gluconate(3-) | cytosol | 2.7.1.92 | 393126.8.peg.393 and 393126.8.peg.394 | -
D-2,3-Dikety 4-deoxy-epi-inisitol dehydratase | H2O + D-2,3-Diketo 4-deoxy-epi-inositol => H+ + 5-Deoxy glucuronic acid | cytosol | - | 393126.8.peg.395 | -
myo-inositol 3-phosphatase | H2O + 1D-myo-inositol 3-phosphate(2-) => phosphate + myo-inositol | cytosol | 3.1.3.25 | 393126.8.peg.1095 or 393126.8.peg.1096 | -
myo-inositol 4-phosphatase | H2O + 1D-myo-inositol 4-phosphate(2-) => phosphate + myo-inositol | cytosol | 3.1.3.25 | 393126.8.peg.1095 or 393126.8.peg.1096 | -

Genes: 393126.8.peg.2250, 393126.8.peg.393, 393126.8.peg.394, 393126.8.peg.395, 393126.8.peg.2247, 393126.8.peg.1095, 393126.8.peg.1096